# Metabolic pathways - Tetraodon nigroviridis (spotted green pufferfish) (part 3 of 13)
KEGG pathway tng01100
Organism: Tetraodon nigroviridis (spotted green pufferfish) (Eukaryotes > Animals > Fishes > other Teleostei)
Projected from a reference pathway through KEGG orthologs, so not all of it need apply to this organism.
Only part of this genome's gene assignments is listed here.

[Tryptophan metabolism, tryptophan => kynurenine => 2-aminomuconate (module M00038, complete in this genome)]
Step 6: 2-Amino-3-carboxymuconate semialdehyde <=> 2-Aminomuconate semialdehyde. 2-Amino-3-carboxymuconate semialdehyde <=> 2-Aminomuconate semialdehyde + CO2 (R04323, EC 4.1.1.45). Catalysed by aminocarboxymuconate-semialdehyde decarboxylase: GSTEN00014482G001.
Step 7: 2-Aminomuconate semialdehyde <=> 2-Aminomuconate. 2-Aminomuconate semialdehyde + NAD+ + H2O <=> 2-Aminomuconate + H+ + NADH (R03889, EC 1.2.1.32). Catalysed by aminomuconate-semialdehyde dehydrogenase: GSTEN00030271G001.

[C5 isoprenoid biosynthesis, mevalonate pathway (module M00095, complete in this genome)]
Step 1: Acetyl-CoA <=> Acetoacetyl-CoA. Reaction R00238 (GSTEN00004923G001, GSTEN00023110G001, GSTEN00029578G001, GSTEN00024878G001), as in step 28 of module M00087.
Step 2: Acetoacetyl-CoA + Acetyl-CoA <=> (S)-3-Hydroxy-3-methylglutaryl-CoA. (S)-3-Hydroxy-3-methylglutaryl-CoA + CoA <=> Acetyl-CoA + H2O + Acetoacetyl-CoA (R01978, EC 2.3.3.10). Catalysed by hydroxymethylglutaryl-CoA synthase: GSTEN00009009G001.
Step 3: (S)-3-Hydroxy-3-methylglutaryl-CoA <=> (R)-Mevalonate. (R)-Mevalonate + CoA + 2 NADP+ <=> (S)-3-Hydroxy-3-methylglutaryl-CoA + 2 NADPH + 2 H+ (R02082, EC 1.1.1.34). Catalysed by hydroxymethylglutaryl-CoA reductase (NADPH): GSTEN00007211G001, GSTEN00025237G001.
Step 4: (R)-Mevalonate <=> (R)-5-Phosphomevalonate. ATP + (R)-Mevalonate <=> ADP + (R)-5-Phosphomevalonate (R02245, EC 2.7.1.36). Catalysed by mevalonate kinase: GSTEN00029531G001.
Step 5: (R)-5-Phosphomevalonate <=> (R)-5-Diphosphomevalonate. ATP + (R)-5-Phosphomevalonate <=> ADP + (R)-5-Diphosphomevalonate (R03245, EC 2.7.4.2). Catalysed by phosphomevalonate kinase: GSTEN00011540G001.
Step 6: (R)-5-Diphosphomevalonate <=> Isopentenyl diphosphate. ATP + (R)-5-Diphosphomevalonate <=> ADP + Orthophosphate + Isopentenyl diphosphate + CO2 (R01121, EC 4.1.1.33). Catalysed by diphosphomevalonate decarboxylase: GSTEN00017658G001.
Step 7: Isopentenyl diphosphate <=> Dimethylallyl diphosphate (R01123, EC 5.3.3.2). Catalysed by isopentenyl-diphosphate Delta-isomerase: GSTEN00016624G001.

[Steroid hormone biosynthesis, cholesterol => pregnenolone => progesterone (module M00107, complete in this genome)]
Step 1: Cholesterol <=> 20alpha-Hydroxycholesterol. Cholesterol + Oxygen + 2 H+ + 2 Reduced adrenal ferredoxin <=> 20alpha-Hydroxycholesterol + H2O + 2 Oxidized adrenal ferredoxin (R01454, EC 1.14.15.6). Catalysed by cholesterol monooxygenase (side-chain-cleaving): GSTEN00016006G001.
Step 2: 20alpha-Hydroxycholesterol <=> 20alpha,22beta-Dihydroxycholesterol. 20alpha-Hydroxycholesterol + Oxygen + 2 Reduced adrenal ferredoxin + 2 H+ <=> 20alpha,22beta-Dihydroxycholesterol + H2O + 2 Oxidized adrenal ferredoxin (R04854, EC 1.14.15.6). Catalysed by cholesterol monooxygenase (side-chain-cleaving): GSTEN00016006G001.
Step 3: From the substrate of step 1: Cholesterol <=> 22(R)-Hydroxycholesterol. Cholesterol + Oxygen + 2 Reduced adrenal ferredoxin + 2 H+ <=> 22(R)-Hydroxycholesterol + H2O + 2 Oxidized adrenal ferredoxin (R02723, EC 1.14.15.6). Catalysed by cholesterol monooxygenase (side-chain-cleaving): GSTEN00016006G001.
Step 4: 22(R)-Hydroxycholesterol <=> 20alpha,22beta-Dihydroxycholesterol. 22(R)-Hydroxycholesterol + Oxygen + 2 Reduced adrenal ferredoxin + 2 H+ <=> 20alpha,22beta-Dihydroxycholesterol + H2O + 2 Oxidized adrenal ferredoxin (R04855, EC 1.14.15.6). Catalysed by cholesterol monooxygenase (side-chain-cleaving): GSTEN00016006G001.
Step 5: 20alpha,22beta-Dihydroxycholesterol <=> Pregnenolone. 20alpha,22beta-Dihydroxycholesterol + Oxygen + 2 Reduced adrenal ferredoxin + 2 H+ <=> 4-Methylpentanal + Pregnenolone + 2 H2O + 2 Oxidized adrenal ferredoxin (R03933, EC 1.14.15.6). Catalysed by cholesterol monooxygenase (side-chain-cleaving): GSTEN00016006G001.
Step 6: Pregnenolone <=> Progesterone. Pregnenolone + NAD+ <=> Progesterone + NADH + H+ (R02216, EC 1.1.1.145, 5.3.3.1). Catalysed by 3beta-hydroxy-Delta5-steroid dehydrogenase / steroid Delta-isomerase: GSTEN00029150G001.

[Pyrimidine degradation, uracil => beta-alanine, thymine => 3-aminoisobutanoate (module M00046, complete in this genome)]
Step 1: Uracil <=> 5,6-Dihydrouracil. 5,6-Dihydrouracil + NADP+ <=> Uracil + NADPH + H+ (R00978, EC 1.3.1.2). Catalysed by dihydropyrimidine dehydrogenase (NADP+): GSTEN00010070G001.
Step 2: 5,6-Dihydrouracil <=> 3-Ureidopropionate. 5,6-Dihydrouracil + H2O <=> 3-Ureidopropionate (R02269, EC 3.5.2.2). Catalysed by dihydropyrimidinase: GSTEN00015639G001.
Step 3: 3-Ureidopropionate <=> beta-Alanine. 3-Ureidopropionate + H2O <=> beta-Alanine + CO2 + Ammonia (R00905, EC 3.5.1.6). Catalysed by beta-ureidopropionase: GSTEN00021591G001.
Step 4: New starting compound: Thymine <=> (R)-5,6-Dihydrothymine. (R)-5,6-Dihydrothymine + NADP+ <=> Thymine + NADPH + H+ (R01415, EC 1.3.1.2). Catalysed by dihydropyrimidine dehydrogenase (NADP+): GSTEN00010070G001.
Step 5: (R)-5,6-Dihydrothymine <=> (R)-3-Ureidoisobutyrate. (R)-5,6-Dihydrothymine + H2O <=> (R)-3-Ureidoisobutyrate (R03055, EC 3.5.2.2). Catalysed by dihydropyrimidinase: GSTEN00015639G001.
Step 6: (R)-3-Ureidoisobutyrate <=> (R)-3-Amino-2-methylpropanoate. (R)-3-Ureidoisobutyrate + H2O <=> (R)-3-Amino-2-methylpropanoate + CO2 + Ammonia (R04666, EC 3.5.1.6). Catalysed by beta-ureidopropionase: GSTEN00021591G001.

[Tetrahydrobiopterin biosynthesis, GTP => BH4 (module M00842, complete in this genome)]
Step 1: GTP <=> Formamidopyrimidine nucleoside triphosphate. GTP + H2O <=> Formamidopyrimidine nucleoside triphosphate (R00428, EC 3.5.4.16). Catalysed by GTP cyclohydrolase IA: GSTEN00005535G001, GSTEN00019319G001, GSTEN00034788G001.
Step 2: Formamidopyrimidine nucleoside triphosphate <=> 2,5-Diaminopyrimidine nucleoside triphosphate. Formamidopyrimidine nucleoside triphosphate + H2O <=> 2,5-Diaminopyrimidine nucleoside triphosphate + Formate (R05046, EC 3.5.4.16). Catalysed by GTP cyclohydrolase IA: GSTEN00005535G001, GSTEN00019319G001, GSTEN00034788G001.
Step 3: 2,5-Diaminopyrimidine nucleoside triphosphate <=> 2,5-Diamino-6-(5'-triphosphoryl-3',4'-trihydroxy-2'-oxopentyl)-amino-4-oxopyrimidine (R05048, EC 3.5.4.16). Catalysed by GTP cyclohydrolase IA: GSTEN00005535G001, GSTEN00019319G001, GSTEN00034788G001.
Step 4: 2,5-Diamino-6-(5'-triphosphoryl-3',4'-trihydroxy-2'-oxopentyl)-amino-4-oxopyrimidine <=> 7,8-Dihydroneopterin 3'-triphosphate. 7,8-Dihydroneopterin 3'-triphosphate + H2O <=> 2,5-Diamino-6-(5'-triphosphoryl-3',4'-trihydroxy-2'-oxopentyl)-amino-4-oxopyrimidine (R04639, EC 3.5.4.16). Catalysed by GTP cyclohydrolase IA: GSTEN00005535G001, GSTEN00019319G001, GSTEN00034788G001.
Step 5: 7,8-Dihydroneopterin 3'-triphosphate <=> 6-Pyruvoyltetrahydropterin. 7,8-Dihydroneopterin 3'-triphosphate <=> 6-Pyruvoyltetrahydropterin + Triphosphate (R04286, EC 4.2.3.12). Catalysed by 6-pyruvoyltetrahydropterin/6-carboxytetrahydropterin synthase: GSTEN00013192G001.
Step 6: 6-Pyruvoyltetrahydropterin <=> Tetrahydrobiopterin. Tetrahydrobiopterin + 2 NADP+ <=> 6-Pyruvoyltetrahydropterin + 2 NADPH + 2 H+ (R08208, EC 1.1.1.153). Catalysed by sepiapterin reductase: GSTEN00037896G001, GSTEN00037979G001.

[CMP-Neu5Ac/Neu5Gc biosynthesis, animals, UDP-GlcNAc => CMP-Neu5Ac => CMP-Neu5Gc (module M00955, complete in this genome)]
Step 1: UDP-N-acetyl-alpha-D-glucosamine <=> N-Acetyl-D-mannosamine. UDP-N-acetyl-alpha-D-glucosamine + H2O <=> N-Acetyl-D-mannosamine + UDP (R00414, EC 3.2.1.183). Catalysed by bifunctional UDP-N-acetylglucosamine 2-epimerase / N-acetylmannosamine kinase: GSTEN00033530G001.
Step 2: N-Acetyl-D-mannosamine <=> N-Acetyl-D-mannosamine 6-phosphate. ATP + N-Acetyl-D-mannosamine <=> ADP + N-Acetyl-D-mannosamine 6-phosphate (R02705, EC 2.7.1.60). Catalysed by bifunctional UDP-N-acetylglucosamine 2-epimerase / N-acetylmannosamine kinase: GSTEN00033530G001.
Step 3: N-Acetyl-D-mannosamine 6-phosphate <=> N-Acetylneuraminate 9-phosphate. N-Acetylneuraminate 9-phosphate + Orthophosphate <=> N-Acetyl-D-mannosamine 6-phosphate + Phosphoenolpyruvate + H2O (R04435, EC 2.5.1.56, 2.5.1.57). Catalysed by sialic acid synthase: GSTEN00033532G001.
Step 4: N-Acetylneuraminate 9-phosphate <=> N-Acetylneuraminate. N-Acetylneuraminate 9-phosphate + H2O <=> N-Acetylneuraminate + Orthophosphate (R01805, EC 3.1.3.29). Catalysed by N-acylneuraminate-9-phosphatase: GSTEN00003817G001.
Step 5: N-Acetylneuraminate <=> CMP-N-acetylneuraminate. CTP + N-Acetylneuraminate <=> Diphosphate + CMP-N-acetylneuraminate (R01117, EC 2.7.7.43). Catalysed by N-acylneuraminate/3-deoxy-D-glycero-D-galacto-nononate cytidylyltransferase: GSTEN00036152G001.
Step 6: CMP-N-acetylneuraminate <=> CMP-N-glycoloylneuraminate. CMP-N-acetylneuraminate + 2 Ferrocytochrome b5 + Oxygen + 2 H+ <=> CMP-N-glycoloylneuraminate + 2 Ferricytochrome b5 + H2O (R01115, EC 1.14.18.2). Catalysed by CMP-N-acetylneuraminate monooxygenase: GSTEN00005973G001.

[Urea cycle (module M00029, complete in this genome)]
Step 1: Ammonia <=> Carbamoyl phosphate. 2 ATP + Ammonia + CO2 + H2O <=> 2 ADP + Orthophosphate + Carbamoyl phosphate (R00149, EC 6.3.4.16). Catalysed by carbamoyl-phosphate synthase (ammonia): GSTEN00004415G001.
Step 2: Carbamoyl phosphate + L-Ornithine <=> L-Citrulline. Carbamoyl phosphate + L-Ornithine <=> Orthophosphate + L-Citrulline (R01398, EC 2.1.3.3). Catalysed by ornithine carbamoyltransferase: GSTEN00025982G001.
Step 3: L-Citrulline + L-Aspartate <=> N-(L-Arginino)succinate. ATP + L-Citrulline + L-Aspartate <=> AMP + Diphosphate + N-(L-Arginino)succinate (R01954, EC 6.3.4.5). Catalysed by argininosuccinate synthase: GSTEN00017163G001.
Step 4: N-(L-Arginino)succinate <=> L-Arginine + Fumarate. N-(L-Arginino)succinate <=> Fumarate + L-Arginine (R01086, EC 4.3.2.1). Catalysed by argininosuccinate lyase: GSTEN00029954G001.
Step 5: L-Arginine <=> L-Ornithine + Urea. L-Arginine + H2O <=> L-Ornithine + Urea (R00551, EC 3.5.3.1). Catalysed by arginase: GSTEN00005483G001, GSTEN00034560G001.

[Guanine ribonucleotide biosynthesis, IMP => GDP,GTP (module M00050, complete in this genome)]
Step 1: IMP <=> Xanthosine 5'-phosphate. IMP + NAD+ + H2O <=> Xanthosine 5'-phosphate + NADH + H+ (R01130, EC 1.1.1.205). Catalysed by IMP dehydrogenase: GSTEN00020813G001, GSTEN00022603G001, GSTEN00033338G001.
Step 2: Xanthosine 5'-phosphate <=> GMP. ATP + Xanthosine 5'-phosphate + Ammonia <=> AMP + Diphosphate + GMP (R01230, EC 6.3.5.2). Catalysed by GMP synthase (glutamine-hydrolysing): GSTEN00005031G001. Alternatively: ATP + Xanthosine 5'-phosphate + L-Glutamine + H2O <=> AMP + Diphosphate + GMP + L-Glutamate (R01231, EC 6.3.5.2). Catalysed by GMP synthase (glutamine-hydrolysing): GSTEN00005031G001.
Step 3: GMP <=> GDP. ATP + GMP <=> ADP + GDP (R00332, EC 2.7.4.8). Catalysed by guanylate kinase: GSTEN00016152G001, GSTEN00028903G001.
Step 4: GDP <=> GTP. ATP + GDP <=> ADP + GTP (R00330, EC 2.7.4.6). Catalysed by nucleoside-diphosphate kinase: GSTEN00002334G001, GSTEN00004660G001, GSTEN00021805G001, GSTEN00025766G001, GSTEN00025768G001, GSTEN00030305G001, GSTEN00035067G001.

[Pyrimidine ribonucleotide biosynthesis, UMP => UDP/UTP,CDP/CTP (module M00052, complete in this genome)]
Step 1: UMP <=> UDP. ATP + UMP <=> ADP + UDP (R00158, EC 2.7.4.14). Catalysed by UMP-CMP kinase: GSTEN00012140G001, GSTEN00014984G001; UMP-CMP kinase 2, mitochondrial: GSTEN00032163G001.
Step 2: UDP <=> UTP. ATP + UDP <=> ADP + UTP (R00156, EC 2.7.4.6). Catalysed by nucleoside-diphosphate kinase: GSTEN00002334G001, GSTEN00004660G001, GSTEN00021805G001, GSTEN00025766G001, GSTEN00025768G001, GSTEN00030305G001, GSTEN00035067G001.
Step 3: UTP <=> CTP. ATP + UTP + Ammonia <=> ADP + Orthophosphate + CTP (R00571, EC 6.3.4.2). Catalysed by CTP synthase: GSTEN00010380G001, GSTEN00018642G001. Alternatively: ATP + UTP + L-Glutamine + H2O <=> ADP + Orthophosphate + CTP + L-Glutamate (R00573, EC 6.3.4.2). Catalysed by CTP synthase: GSTEN00010380G001, GSTEN00018642G001.
Step 4: CTP <=> CDP. ATP + CDP <=> ADP + CTP (R00570, EC 2.7.4.6). Catalysed by nucleoside-diphosphate kinase: GSTEN00002334G001, GSTEN00004660G001, GSTEN00021805G001, GSTEN00025766G001, GSTEN00025768G001, GSTEN00030305G001, GSTEN00035067G001.

[C1-unit interconversion, eukaryotes (module M00141, complete in this genome)]
Step 1: Tetrahydrofolate <=> 5,10-Methylenetetrahydrofolate. 5,10-Methylenetetrahydrofolate + Glycine + H2O <=> Tetrahydrofolate + L-Serine (R00945, EC 2.1.2.1). Catalysed by glycine hydroxymethyltransferase: GSTEN00011893G001, GSTEN00013555G001, GSTEN00022562G001.
Step 2: 5,10-Methylenetetrahydrofolate <=> 5,10-Methenyltetrahydrofolate. 5,10-Methylenetetrahydrofolate + NADP+ <=> 5,10-Methenyltetrahydrofolate + NADPH (R01220, EC 1.5.1.5). Catalysed by methylenetetrahydrofolate dehydrogenase (NADP+) / methenyltetrahydrofolate cyclohydrolase / formyltetrahydrofolate synthetase: GSTEN00032425G001. Alternatively: 5,10-Methylenetetrahydrofolate + NAD+ <=> 5,10-Methenyltetrahydrofolate + NADH (R01218, EC 1.5.1.15). Catalysed by methylenetetrahydrofolate dehydrogenase(NAD+) / 5,10-methenyltetrahydrofolate cyclohydrolase: GSTEN00029442G001, GSTEN00029619G001.
Step 3: 5,10-Methenyltetrahydrofolate <=> 10-Formyltetrahydrofolate. 5,10-Methenyltetrahydrofolate + H2O <=> 10-Formyltetrahydrofolate + H+ (R01655, EC 3.5.4.9). Catalysed by methylenetetrahydrofolate dehydrogenase (NADP+) / methenyltetrahydrofolate cyclohydrolase / formyltetrahydrofolate synthetase: GSTEN00032425G001; methylenetetrahydrofolate dehydrogenase(NAD+) / 5,10-methenyltetrahydrofolate cyclohydrolase: GSTEN00029442G001, GSTEN00029619G001.
Step 4: 10-Formyltetrahydrofolate <=> Tetrahydrofolate. Tetrahydrofolate + Formate + ATP <=> ADP + Orthophosphate + 10-Formyltetrahydrofolate (R00943, EC 6.3.4.3). Catalysed by methylenetetrahydrofolate dehydrogenase (NADP+) / methenyltetrahydrofolate cyclohydrolase / formyltetrahydrofolate synthetase: GSTEN00032425G001; monofunctional C1-tetrahydrofolate synthase, mitochondrial: GSTEN00023066G001.

[Coenzyme A biosynthesis, pantothenate => CoA (module M00120, complete in this genome)]
Step 1: Pantothenate <=> D-4'-Phosphopantothenate. ATP + Pantothenate <=> ADP + D-4'-Phosphopantothenate (R03018, EC 2.7.1.33). Catalysed by type II pantothenate kinase: GSTEN00014293G001, GSTEN00019954G001.
Step 2: D-4'-Phosphopantothenate <=> (R)-4'-Phosphopantothenoyl-L-cysteine. ATP + D-4'-Phosphopantothenate + L-Cysteine <=> AMP + Diphosphate + (R)-4'-Phosphopantothenoyl-L-cysteine (R04230, EC 6.3.2.51). Catalysed by phosphopantothenate---cysteine ligase (ATP): GSTEN00027553G001.
Step 3: (R)-4'-Phosphopantothenoyl-L-cysteine <=> Pantetheine 4'-phosphate. (R)-4'-Phosphopantothenoyl-L-cysteine <=> Pantetheine 4'-phosphate + CO2 (R03269, EC 4.1.1.36). Catalysed by phosphopantothenoylcysteine decarboxylase: GSTEN00016013G001.
Step 4: Pantetheine 4'-phosphate <=> Dephospho-CoA. ATP + Pantetheine 4'-phosphate <=> Diphosphate + Dephospho-CoA (R03035, EC 2.7.7.3). Catalysed by phosphopantetheine adenylyltransferase / dephospho-CoA kinase: GSTEN00008647G001.
Step 5: Dephospho-CoA <=> CoA. ATP + Dephospho-CoA <=> ADP + CoA (R00130, EC 2.7.1.24). Catalysed by dephospho-CoA kinase: GSTEN00019537G001; phosphopantetheine adenylyltransferase / dephospho-CoA kinase: GSTEN00008647G001.

[Sphingosine biosynthesis (module M00099, complete in this genome)]
Step 1: Palmitoyl-CoA <=> 3-Dehydrosphinganine. Palmitoyl-CoA + L-Serine <=> 3-Dehydrosphinganine + CoA + CO2 (R01281, EC 2.3.1.50). Catalysed by serine palmitoyltransferase: GSTEN00010271G001, GSTEN00018415G001, GSTEN00030833G001.
Step 2: 3-Dehydrosphinganine <=> Sphinganine. Sphinganine + NADP+ <=> 3-Dehydrosphinganine + NADPH + H+ (R02978, EC 1.1.1.102). Catalysed by 3-dehydrosphinganine reductase: GSTEN00028345G001.
Step 3: Sphinganine <=> Dihydroceramide. Acyl-CoA + Sphinganine <=> CoA + Dihydroceramide (R06517, EC 2.3.1.291, 2.3.1.297, 2.3.1.298, 2.3.1.299). Catalysed by sphingoid base N-stearoyltransferase: GSTEN00028872G001; sphingoid base N-palmitoyltransferase: GSTEN00033223G001, GSTEN00033850G001, GSTEN00034621G001; very-long-chain ceramide synthase: GSTEN00015368G001, GSTEN00020926G001, GSTEN00028893G001, GSTEN00032562G001; very-long-chain ceramide synthase / ultra-long-chain ceramide synthase: GSTEN00035593G001.
Step 4: Dihydroceramide <=> N-Acylsphingosine. Dihydroceramide + 2 Ferrocytochrome b5 + Oxygen + 2 H+ <=> N-Acylsphingosine + 2 Ferricytochrome b5 + 2 H2O (R06519, EC 1.14.19.17). Catalysed by sphingolipid 4-desaturase/C4-monooxygenase: GSTEN00032208G001.
Step 5: N-Acylsphingosine <=> Sphingosine. N-Acylsphingosine + H2O <=> Fatty acid + Sphingosine (R01494, EC 3.5.1.23). Catalysed by alkaline ceramidase: GSTEN00019254G001, GSTEN00020006G001; acid ceramidase: GSTEN00001254G001, GSTEN00013711G001; neutral ceramidase: GSTEN00008008G001.

[N-glycan precursor trimming (module M00073, complete in this genome)]
Step 1: (Glc)3 (GlcNAc)2 (Man)9 (Asn)1 <=> (Glc)2 (GlcNAc)2 (Man)9 (Asn)1. H2O + G00009 <=> beta-D-Glucose + G00171 (R05979, EC 3.2.1.106). Catalysed by mannosyl-oligosaccharide glucosidase: GSTEN00033486G001.
Step 2: (Glc)2 (GlcNAc)2 (Man)9 (Asn)1 <=> (Glc)1 (GlcNAc)2 (Man)9 (Asn)1. H2O + G00171 <=> D-Glucose + G00010 (R05980, EC 3.2.1.207). Catalysed by mannosyl-oligosaccharide alpha-1,3-glucosidase: GSTEN00031169G001.
Step 3: (Glc)1 (GlcNAc)2 (Man)9 (Asn)1 <=> (GlcNAc)2 (Man)9 (Asn)1. H2O + G00010 <=> D-Glucose + G00011 (R05981, EC 3.2.1.207). Catalysed by mannosyl-oligosaccharide alpha-1,3-glucosidase: GSTEN00031169G001.
Step 4: (GlcNAc)2 (Man)9 (Asn)1 <=> (GlcNAc)2 (Man)8 (Asn)1. H2O + G00011 <=> D-Mannose + G10694 (R06722, EC 3.2.1.209). Catalysed by endoplasmic reticulum Man9GlcNAc2 1,2-alpha-mannosidase: GSTEN00004960G001, GSTEN00009295G001.
Step 5: (GlcNAc)2 (Man)8 (Asn)1 <=> (GlcNAc)2 (Man)5 (Asn)1. G10694 + 3 H2O <=> G00012 + 3 D-Mannose (R12479, EC 3.2.1.113). Catalysed by mannosyl-oligosaccharide alpha-1,2-mannosidase: GSTEN00009270G001, GSTEN00029140G001, GSTEN00035449G001.

[Keratan sulfate degradation (module M00079, complete in this genome)]
Step 1: Keratan sulfate <=> (Gal)2 (GlcNAc)2 (S)3. Reaction R07805.
Step 2: (Gal)2 (GlcNAc)2 (S)3 <=> (Gal)2 (GlcNAc)2 (S)2. G01945 + H2O <=> G01977 + Sulfate (R07806, EC 3.1.6.4). Catalysed by N-acetylgalactosamine-6-sulfatase: GSTEN00017886G001.
Step 3: (Gal)2 (GlcNAc)2 (S)2 <=> (Gal)1 (GlcNAc)2 (S)2. G01977 + H2O <=> G13073 + D-Galactose (R07807, EC 3.2.1.23). Catalysed by beta-galactosidase: GSTEN00033495G001.
Step 4: (Gal)1 (GlcNAc)2 (S)2 <=> (Gal)1 (GlcNAc)2 (S)1. G13073 + H2O <=> G13074 + Sulfate (R07808, EC 3.1.6.14). Catalysed by N-acetylglucosamine-6-sulfatase: GSTEN00023761G001, GSTEN00025357G001.
Step 5: (Gal)1 (GlcNAc)2 (S)1 <=> (Gal)1 (GlcNAc)1 (S)1. G13074 + H2O <=> G01391 + N-Acetyl-D-glucosamine (R07809, EC 3.2.1.52). Catalysed by hexosaminidase: GSTEN00025144G001.
  Alternative to steps 4-5: (Gal)1 (GlcNAc)2 (S)2 <=> (Gal)1 (GlcNAc)1 (S)1. G13073 + H2O <=> G01391 + N-Acetyl-D-glucosamine 6-sulfate (R07810, EC 3.2.1.52). Catalysed by hexosaminidase: GSTEN00025144G001.

[Molybdenum cofactor biosynthesis, GTP => molybdenum cofactor (module M00880, complete in this genome)]
Step 1: GTP <=> (8S)-3',8-Cyclo-7,8-dihydroguanosine 5'-triphosphate. GTP + S-Adenosyl-L-methionine + Reduced acceptor <=> (8S)-3',8-Cyclo-7,8-dihydroguanosine 5'-triphosphate + 5'-Deoxyadenosine + L-Methionine + Acceptor (R09394, EC 4.1.99.22). Catalysed by GTP 3',8-cyclase / cyclic pyranopterin monophosphate synthase: GSTEN00016930G001.
Step 2: (8S)-3',8-Cyclo-7,8-dihydroguanosine 5'-triphosphate <=> Precursor Z. (8S)-3',8-Cyclo-7,8-dihydroguanosine 5'-triphosphate + H2O <=> Precursor Z + Diphosphate (R11372, EC 4.6.1.17). Catalysed by GTP 3',8-cyclase / cyclic pyranopterin monophosphate synthase: GSTEN00016930G001.
Step 3: Precursor Z <=> Molybdopterin. Precursor Z + 2 Thiocarboxy-[sulfur-carrier protein] <=> Molybdopterin + 2 Sulfur-carrier protein (R09395, EC 2.8.1.12). Catalysed by molybdopterin synthase catalytic subunit: GSTEN00000931G001, GSTEN00003926G001.
Step 4: Molybdopterin <=> Adenylated molybdopterin. ATP + Molybdopterin <=> Diphosphate + Adenylated molybdopterin (R09726, EC 2.7.7.75). Catalysed by gephyrin: GSTEN00016936G001, GSTEN00023003G001.
Step 5: Adenylated molybdopterin <=> Molybdoenzyme molybdenum cofactor. Adenylated molybdopterin + Molybdate <=> Molybdoenzyme molybdenum cofactor + AMP + H2O (R09735, EC 2.10.1.1). Catalysed by gephyrin: GSTEN00016936G001, GSTEN00023003G001.

[Guanine ribonucleotide degradation, GMP => Urate (module M00959, complete in this genome)]
Step 1: GMP <=> Guanosine. GMP + H2O <=> Guanosine + Orthophosphate (R01227, EC 3.1.3.5). Catalysed by 5'-nucleotidase: GSTEN00003310G001, GSTEN00014222G001, GSTEN00016053G001, GSTEN00017338G001, GSTEN00022699G001, GSTEN00023022G001, GSTEN00026217G001, GSTEN00032443G001; 5'-nucleotidase: GSTEN00003971G001.
Step 2: Guanosine <=> Guanine. Guanosine + Orthophosphate <=> Guanine + alpha-D-Ribose 1-phosphate (R02147, EC 2.4.2.1). Catalysed by purine-nucleoside phosphorylase: GSTEN00011807G001, GSTEN00014282G001, GSTEN00038767G001; purine-nucleoside/S-methyl-5'-thioadenosine phosphorylase / adenosine deaminase: GSTEN00035876G001.
Step 3: Guanine <=> Xanthine. Guanine + H2O <=> Xanthine + Ammonia (R01676, EC 3.5.4.3). Catalysed by guanine deaminase: GSTEN00020434G001.
Step 4: Xanthine <=> Urate. Reaction R02103 (GSTEN00012569G001), as in step 7 of module M00958. Alternatively: Reaction R02107 (GSTEN00012569G001), as in step 7 of module M00958.

[Thyroid hormone biosynthesis, tyrosine => triiodothyronine/thyroxine (module M00043, complete in this genome)]
Step 1: L-Tyrosine <=> 3-Iodo-L-tyrosine. Hydroiodic acid + 3-Iodo-L-tyrosine <=> Iodine + L-Tyrosine (R03539, EC 1.11.1.8). Catalysed by thyroid peroxidase: GSTEN00010284G001, GSTEN00012455G001.
Step 2: 3-Iodo-L-tyrosine <=> 3,5-Diiodo-L-tyrosine. Hydroiodic acid + 3,5-Diiodo-L-tyrosine <=> 3-Iodo-L-tyrosine + Iodine (R03973, EC 1.11.1.8). Catalysed by thyroid peroxidase: GSTEN00010284G001, GSTEN00012455G001.
Step 3: 3,5-Diiodo-L-tyrosine <=> Triiodothyronine. 3-Iodo-L-tyrosine + 3,5-Diiodo-L-tyrosine + Hydrogen peroxide <=> Triiodothyronine + Dehydroalanine + 2 H2O (R03953, EC 1.11.1.8). Catalysed by thyroid peroxidase: GSTEN00010284G001, GSTEN00012455G001.
Step 4: From the product of step 2: 3,5-Diiodo-L-tyrosine <=> Thyroxine. 2 3,5-Diiodo-L-tyrosine + Hydrogen peroxide <=> Thyroxine + Dehydroalanine + 2 H2O (R03208, EC 1.11.1.8). Catalysed by thyroid peroxidase: GSTEN00010284G001, GSTEN00012455G001.

[Methionine degradation (module M00035, complete in this genome)]
Step 1: L-Methionine <=> S-Adenosyl-L-methionine. Orthophosphate + Diphosphate + S-Adenosyl-L-methionine <=> ATP + L-Methionine + H2O (R00177, EC 2.5.1.6). Catalysed by S-adenosylmethionine synthetase: GSTEN00014654G001, GSTEN00016485G001, GSTEN00017321G001, GSTEN00022288G001, GSTEN00025261G001, GSTEN00029452G001.
Step 2: S-Adenosyl-L-methionine <=> S-Adenosyl-L-homocysteine. S-Adenosyl-L-methionine + DNA cytosine <=> S-Adenosyl-L-homocysteine + 5-Methylcytosine in DNA (R04858, EC 2.1.1.37). Catalysed by DNA (cytosine-5)-methyltransferase 1: GSTEN00034384G001; DNA (cytosine-5)-methyltransferase 3: GSTEN00035426G001, GSTEN00035725G001.
Step 3: S-Adenosyl-L-homocysteine <=> L-Homocysteine. S-Adenosyl-L-homocysteine + H2O <=> Adenosine + L-Homocysteine (R00192, EC 3.13.2.1). Catalysed by adenosylhomocysteinase: GSTEN00002321G001, GSTEN00012523G001, GSTEN00022776G001, GSTEN00027329G001, GSTEN00028180G001, GSTEN00034319G001.
Step 4: L-Serine + L-Homocysteine <=> L-Cystathionine. L-Serine + L-Homocysteine <=> L-Cystathionine + H2O (R01290, EC 4.2.1.22). Catalysed by cystathionine beta-synthase: GSTEN00015823G001, GSTEN00025994G001.

[Adenine ribonucleotide biosynthesis, IMP => ADP,ATP (module M00049, complete in this genome)]
Step 1: IMP <=> N6-(1,2-Dicarboxyethyl)-AMP. GTP + IMP + L-Aspartate <=> GDP + Orthophosphate + N6-(1,2-Dicarboxyethyl)-AMP (R01135, EC 6.3.4.4). Catalysed by adenylosuccinate synthase: GSTEN00020387G001, GSTEN00031532G001, GSTEN00032403G001.
Step 2: N6-(1,2-Dicarboxyethyl)-AMP <=> AMP. N6-(1,2-Dicarboxyethyl)-AMP <=> Fumarate + AMP (R01083, EC 4.3.2.2). Catalysed by adenylosuccinate lyase: GSTEN00021678G001.
Step 3: AMP => ADP. ATP + AMP <=> 2 ADP (R00127, EC 2.7.4.3). Catalysed by adenylate kinase: GSTEN00011740G001, GSTEN00021375G001, GSTEN00022995G001, GSTEN00033599G001, GSTEN00034675G001; adenylate kinase: GSTEN00020059G001. Alternatively: Nucleoside triphosphate + AMP <=> NDP + ADP (R00333, EC 2.7.4.10). Catalysed by nucleoside-triphosphate--adenylate kinase: GSTEN00024740G001.
Step 4: ADP <=> ATP. ATP + NDP <=> ADP + Nucleoside triphosphate (R00331, EC 2.7.4.6). Catalysed by nucleoside-diphosphate kinase: GSTEN00002334G001, GSTEN00004660G001, GSTEN00021805G001, GSTEN00025766G001, GSTEN00025768G001, GSTEN00030305G001, GSTEN00035067G001.

[Inositol phosphate metabolism, PI=> PIP2 => Ins(1,4,5)P3 => Ins(1,3,4,5)P4 (module M00130, complete in this genome)]
Step 1: 1-Phosphatidyl-D-myo-inositol <=> 1-Phosphatidyl-1D-myo-inositol 4-phosphate. ATP + 1-Phosphatidyl-D-myo-inositol <=> ADP + 1-Phosphatidyl-1D-myo-inositol 4-phosphate (R03361, EC 2.7.1.67). Catalysed by phosphatidylinositol 4-kinase A: GSTEN00025301G001, GSTEN00028634G001; phosphatidylinositol 4-kinase type 2: GSTEN00022625G001, GSTEN00026290G001; phosphatidylinositol 4-kinase B: GSTEN00004173G001, GSTEN00009685G001.
Step 2: 1-Phosphatidyl-1D-myo-inositol 4-phosphate <=> 1-Phosphatidyl-D-myo-inositol 4,5-bisphosphate. ATP + 1-Phosphatidyl-1D-myo-inositol 4-phosphate <=> ADP + 1-Phosphatidyl-D-myo-inositol 4,5-bisphosphate (R03469, EC 2.7.1.68). Catalysed by 1-phosphatidylinositol-4-phosphate 5-kinase: GSTEN00001119G001, GSTEN00024699G001, GSTEN00028552G001, GSTEN00028680G001, GSTEN00032603G001, GSTEN00033983G001; phosphatidylinositol-4-phosphate 5-kinase-like protein 1: GSTEN00001873G001, GSTEN00001875G001.
Step 3: 1-Phosphatidyl-D-myo-inositol 4,5-bisphosphate <=> D-myo-Inositol 1,4,5-trisphosphate. 1-Phosphatidyl-D-myo-inositol 4,5-bisphosphate + H2O <=> D-myo-Inositol 1,4,5-trisphosphate + 1,2-Diacyl-sn-glycerol (R03435, EC 3.1.4.11). Catalysed by phosphatidylinositol phospholipase C, gamma-1: GSTEN00006212G001, GSTEN00011828G001; phosphatidylinositol phospholipase C, delta: GSTEN00015123G001, GSTEN00019817G001, GSTEN00020282G001, GSTEN00023915G001, GSTEN00027101G001, GSTEN00027858G001; phosphatidylinositol phospholipase C, beta: GSTEN00003549G001, GSTEN00018741G001, GSTEN00020281G001, GSTEN00032419G001; phosphatidylinositol phospholipase C, gamma-2: GSTEN00016798G001; phosphatidylinositol phospholipase C, epsilon: GSTEN00035002G001; phosphatidylinositol phospholipase C, zeta: GSTEN00029777G001; phosphatidylinositol phospholipase C, eta: GSTEN00005404G001, GSTEN00027540G001.
Step 4: D-myo-Inositol 1,4,5-trisphosphate <=> 1D-myo-Inositol 1,3,4,5-tetrakisphosphate. ATP + D-myo-Inositol 1,4,5-trisphosphate <=> ADP + 1D-myo-Inositol 1,3,4,5-tetrakisphosphate (R03433, EC 2.7.1.127). Catalysed by 1D-myo-inositol-triphosphate 3-kinase: GSTEN00014779G001, GSTEN00020685G001, GSTEN00022203G001, GSTEN00032195G001.

[Histidine degradation, histidine => N-formiminoglutamate => glutamate (module M00045, complete in this genome)]
Step 1: L-Histidine <=> Urocanate. L-Histidine <=> Urocanate + Ammonia (R01168, EC 4.3.1.3). Catalysed by histidine ammonia-lyase: GSTEN00029744G001.
Step 2: Urocanate <=> 4-Imidazolone-5-propanoate. 4-Imidazolone-5-propanoate <=> Urocanate + H2O (R02914, EC 4.2.1.49). Catalysed by urocanate hydratase: GSTEN00027281G001.
Step 3: 4-Imidazolone-5-propanoate <=> N-Formimino-L-glutamate. 4-Imidazolone-5-propanoate + H2O <=> N-Formimino-L-glutamate (R02288, EC 3.5.2.7). Catalysed by imidazolonepropionase: GSTEN00023806G001.
Step 4: N-Formimino-L-glutamate <=> N-Formyl-L-glutamate. Reaction R02286.
Step 5: N-Formyl-L-glutamate <=> L-Glutamate. Reaction R00525.
  Alternative to steps 4-5: N-Formimino-L-glutamate <=> L-Glutamate. 5-Formiminotetrahydrofolate + L-Glutamate <=> Tetrahydrofolate + N-Formimino-L-glutamate (R02287, EC 2.1.2.5). Catalysed by glutamate formiminotransferase / formiminotetrahydrofolate cyclodeaminase: GSTEN00012898G001.

[Glycine cleavage system (module M00621, complete in this genome)]
Step 1: Glycine + Lipoylprotein <=> [Protein]-S8-aminomethyldihydrolipoyllysine + CO2 (R03425, EC 1.4.4.2). Catalysed by glycine cleavage system P protein (glycine dehydrogenase): GSTEN00028986G001.
Step 2: [Protein]-S8-aminomethyldihydrolipoyllysine + Tetrahydrofolate <=> Dihydrolipoylprotein + 5,10-Methylenetetrahydrofolate + Ammonia (R04125, EC 2.1.2.10). Catalysed by glycine cleavage system T protein (aminomethyltransferase): GSTEN00008972G001.
Step 3: Dihydrolipoylprotein <=> Lipoylprotein. Dihydrolipoylprotein + NAD+ <=> Lipoylprotein + NADH + H+ (R03815, EC 1.8.1.4). Catalysed by dihydrolipoyl dehydrogenase: GSTEN00007788G001.
Step 4: From the substrate of step 2: Glycine + Tetrahydrofolate <=> Ammonia + 5,10-Methylenetetrahydrofolate. Glycine + Tetrahydrofolate + NAD+ <=> 5,10-Methylenetetrahydrofolate + Ammonia + CO2 + NADH + H+ (R01221, EC 1.4.1.27). Catalysed by glycine cleavage system P protein (glycine dehydrogenase): GSTEN00028986G001; dihydrolipoyl dehydrogenase: GSTEN00007788G001; glycine cleavage system T protein (aminomethyltransferase): GSTEN00008972G001; glycine cleavage system H protein: GSTEN00007234G001, GSTEN00017759G001.

[Galactose degradation, Leloir pathway, galactose => alpha-D-glucose-1P (module M00632, complete in this genome)]
Step 1: D-Galactose <=> alpha-D-Galactose (R10619, EC 5.1.3.3). Catalysed by aldose 1-epimerase: GSTEN00002929G001, GSTEN00004707G001.
Step 2: alpha-D-Galactose <=> alpha-D-Galactose 1-phosphate. ATP + alpha-D-Galactose <=> ADP + alpha-D-Galactose 1-phosphate (R01092, EC 2.7.1.6). Catalysed by galactokinase: GSTEN00003856G001.
Step 3: alpha-D-Galactose 1-phosphate + UDP-glucose <=> UDP-alpha-D-galactose + D-Glucose 1-phosphate. UDP-glucose + alpha-D-Galactose 1-phosphate <=> D-Glucose 1-phosphate + UDP-alpha-D-galactose (R00955, EC 2.7.7.12). Catalysed by UDPglucose--hexose-1-phosphate uridylyltransferase: GSTEN00008246G001.
Step 4: UDP-alpha-D-galactose <=> UDP-glucose. UDP-glucose <=> UDP-alpha-D-galactose (R00291, EC 5.1.3.2). Catalysed by UDP-glucose 4-epimerase: GSTEN00031357G001.

[Sulfoglycolipids biosynthesis, ceramide/1-alkyl-2-acylglycerol => sulfatide/seminolipid (module M00067, complete in this genome)]
Step 1: N-Acylsphingosine <=> Galactosylceramide. UDP-alpha-D-galactose + N-Acylsphingosine <=> UDP + Galactosylceramide (R01500, EC 2.4.1.47). Catalysed by ceramide galactosyltransferase: GSTEN00007473G001.
Step 2: Galactosylceramide <=> Sulfatide. 3'-Phosphoadenylyl sulfate + Galactosylceramide <=> Adenosine 3',5'-bisphosphate + Sulfatide (R04017, EC 2.8.2.11). Catalysed by galactosylceramide sulfotransferase: GSTEN00017253G001, GSTEN00029545G001.
Step 3: New starting compound: 1-Alkyl-2-acylglycerol <=> Galactosyl-1-alkyl-2-acylglycerol. 1-Alkyl-2-acylglycerol + UDP-alpha-D-galactose <=> Galactosyl-1-alkyl-2-acylglycerol + UDP (R10804, EC 2.4.1.47). Catalysed by ceramide galactosyltransferase: GSTEN00007473G001.
Step 4: Galactosyl-1-alkyl-2-acylglycerol <=> Seminolipid. 3'-Phosphoadenylyl sulfate + Galactosyl-1-alkyl-2-acylglycerol <=> Adenosine 3',5'-bisphosphate + Seminolipid (R10805, EC 2.8.2.11). Catalysed by galactosylceramide sulfotransferase: GSTEN00017253G001, GSTEN00029545G001.

[Triacylglycerol biosynthesis (module M00089, complete in this genome)]
Step 1: sn-Glycerol 3-phosphate <=> 1-Acyl-sn-glycerol 3-phosphate. sn-Glycerol 3-phosphate + Acyl-CoA <=> 1-Acyl-sn-glycerol 3-phosphate + CoA (R00851, EC 2.3.1.15). Catalysed by glycerol-3-phosphate O-acyltransferase 1/2: GSTEN00008773G001; glycerol-3-phosphate O-acyltransferase 3/4: GSTEN00010360G001, GSTEN00011930G001, GSTEN00029593G001.
